One subsystem of Path2Models BMID000000142567, a genome-scale metabolic model of Candidatus Liberibacter asiaticus str. gxpsy: 20 reactions and 21 genes.
The model assigns no subsystems; reactions are grouped by the KEGG pathway of their KEGG reaction, so a group may be only a fragment of its pathway. Arrows are two-way because the pipeline did not curate directions.

- H(+) + malonyl-CoA(5-) + ADP + phosphate <=> acetyl-CoA(4-) + ATP + bicarbonate in the intracellular. Acetyl-CoA:carbon-dioxide ligase (ADP-forming) (EC 6.4.1.2), encoded by WSI_00675 or WSI_00680 or WSI_01860 or WSI_03020.
- dihydrolipoylprotein + acetyl-CoA(4-) <=> CoA + [Dihydrolipoyllysine-residue acetyltransferase] S-acetyldihydrolipoyllysine in the intracellular. acetyl-CoA:enzyme N6-(dihydrolipoyl)lysine S-acetyltransferase (EC 2.3.1.12), encoded by WSI_02595 or WSI_02590 or WSI_02600 or WSI_02605 or WSI_04605.
- H(+) + [Dihydrolipoyllysine-residue acetyltransferase] S-acetyldihydrolipoyllysine + Thiamine diphosphate <=> 2-Hydroxyethyl-ThPP + Enzyme N6-(lipoyl)lysine in the intracellular. R03270 (EC 1.2.4.1), encoded by WSI_02600 or WSI_02605 or WSI_02590 or WSI_02595 or WSI_04605.
- H(+) + H(+) + pyruvate + Thiamine diphosphate <=> CO(2) + 2-Hydroxyethyl-ThPP in the intracellular. pyruvate:thiamin diphosphate acetaldehydetransferase (decarboxylating) (EC 1.2.4.1, 2.2.1.6, 4.1.1.1), encoded by WSI_02600 or WSI_02605 or WSI_02590 or WSI_02595 or WSI_04605.
- CO(2) + ADP + phosphoenolpyruvate <=> ATP + oxaloacetate in the intracellular. ATP:oxaloacetate carboxy-lyase (transphosphorylating;phosphoenolpyruvate-forming) (EC 4.1.1.49), encoded by WSI_01820.
- H(+) + NADH(2-) + oxaloacetate <=> NAD(+) + (S)-malate in the intracellular. (S)-malate:NAD+ oxidoreductase (EC 1.1.1.299, 1.1.1.37, 1.1.1.38), encoded by WSI_04580.
- H2O + fumarate(2-) <=> (S)-malate in the intracellular. (S)-malate hydro-lyase (fumarate-forming) (EC 4.2.1.2), encoded by WSI_00285.
- CO(2) + pyruvate + NADPH <=> NADP(+) + (S)-malate in the intracellular. (S)-Malate:NADP+ oxidoreductase(oxaloacetate-decarboxylating) (EC 1.1.1.38, 1.1.1.39, 1.1.1.40, 4.1.1.3), encoded by WSI_00005.
- NAD(+) + (S)-malate <=> NADH(2-) + CO(2) + pyruvate in the intracellular. (S)-malate:NAD+ oxidoreductase (decarboxylating) (EC 1.1.1.38, 1.1.1.39, 1.1.1.40, 4.1.1.3), encoded by WSI_00005.
- H(+) + CO(2) + reduced ferredoxin + acetyl-CoA(4-) <=> CoA + oxidized ferredoxin + pyruvate in the intracellular. pyruvate:ferredoxin 2-oxidoreductase (CoA-acetylating) (EC 1.2.7.-, 1.2.7.1), encoded by WSI_02590 or WSI_02595 or WSI_02600 or WSI_02605 or WSI_04605.
- pyruvate + ATP <=> H(+) + ADP + phosphoenolpyruvate in the intracellular. ATP:pyruvate 2-O-phosphotransferase (EC 2.7.1.40), encoded by WSI_01545 or WSI_01285.
- pyruvate + ribonucleoside triphosphate <=> ribonucleoside diphosphate + phosphoenolpyruvate in the intracellular. NTP:pyruvate O2-phosphotransferase (EC 2.7.1.40), encoded by WSI_01545.
- H(+) + oxaloacetate + phosphate <=> CO(2) + H2O + phosphoenolpyruvate in the intracellular. phosphate:oxaloacetate carboxy-lyase (adding phosphate;phosphoenolpyruvate-forming) (EC 4.1.1.31), encoded by WSI_01820.
- H(+) + oxaloacetate + GTP <=> CO(2) + GDP(2-) + phosphoenolpyruvate in the intracellular. GTP:oxaloacetate carboxy-lyase (adding GTP;phosphoenolpyruvate-forming) (EC 4.1.1.32), encoded by WSI_01820.
- H(+) + CO(2) + phosphoenolpyruvate + IDP <=> ITP(3-) + oxaloacetate in the intracellular. ITP:oxaloacetate carboxy-lyase (adding ITP; phosphoenolpyruvate-forming) (EC 4.1.1.32, 4.1.1.49), encoded by WSI_01820.
- H(+) + oxaloacetate + NADPH <=> NADP(+) + (S)-malate in the intracellular. (S)-malate:NADP+ oxidoreductase (EC 1.1.1.299, 1.1.1.82), encoded by WSI_04580.
- H2O + pyruvate + ATP <=> 2 H(+) + AMP + phosphoenolpyruvate + phosphate in the intracellular. ATP:pyruvate,water phosphotransferase (EC 2.7.9.2), encoded by WSI_01545.
- CoA + pyruvate <=> acetyl-CoA(4-) + formate in the intracellular. Acetyl-CoA:formate C-acetyltransferase (EC 1.97.1.4, 2.3.1.54), encoded by WSI_02590 or WSI_02595 or WSI_02600 or WSI_02605 or WSI_04605.
- H(+) + NADH(2-) + Enzyme N6-(lipoyl)lysine <=> dihydrolipoylprotein + NAD(+) in the intracellular. enzyme N6-(dihydrolipoyl)lysine:NAD+ oxidoreductase (EC 1.8.1.4), encoded by WSI_02590 or WSI_04605 or WSI_04595 or WSI_04600 or WSI_02595 or WSI_02600 or WSI_02605.
- succinate(2-) + Ubiquinone <=> Ubiquinol + fumarate(2-) in the intracellular. Succinate:ubiquinone oxidoreductase (EC 1.3.5.1), encoded by WSI_04545 or WSI_04550 or WSI_04555 or WSI_04560.

Subsystem: Pyruvate metabolism